AGORA2 Ruminococcus flavefaciens ATCC 19208: Aminosugar metabolism
Organism: Ruminococcus flavefaciens ATCC 19208
8 reactions and 16 genes.

- N-acetylneuraminate + CTP → CMP-N-acetyl-beta-neuraminate(2-) + Diphosphate in the cytosol. CMP Sialic Acid Synthase (EC 2.7.7.43), encoded by g.210295.CDS.1641.
- D-Fructose 6-phosphate + L-glutamine → D-Glucosamine 6-phosphate + L-glutamate in the cytosol. Glutamine-Fructose-6-Phosphate Transaminase (EC 2.6.1.16), encoded by g.210295.CDS.1715 or g.210295.CDS.341 or g.210295.CDS.1639 or g.210295.CDS.2845.
- N-Acetyl-D-glucosamine 1-phosphate + H+ + UTP → Diphosphate + UDP-N-acetyl-alpha-D-glucosamine(2-) in the cytosol. UDP-N-Acetylglucosamine Diphosphorylase (EC 2.7.7.23), encoded by ((g.210295.CDS.1755 or g.210295.CDS.2621) and g.210295.CDS.2621) or g.210295.CDS.1366 or g.210295.CDS.558.
- UDP-N-acetyl-alpha-D-glucosamine(2-) ⇌ UDP-N-acetyl-D-mannosamine in the cytosol. UDP-N-acetylglucosamine 2-epimerase (EC 5.1.3.14), encoded by g.210295.CDS.458.
- UDP-N-acetyl-D-mannosamine + Undecaprenyl diphospho N-acetyl-glucosamine ⇌ N-Acetyl-beta-D-mannosaminyl-1,4-N-acetyl-D- glucosaminyldiphosphoundecaprenol + H+ + UDP in the cytosol. beta-1,4-N-acetylmannosaminyltransferase (EC 2.4.1.187), no gene assigned.
- H2O + UDP-N-acetyl-alpha-D-glucosamine(2-) ⇌ N-acetyl-D-mannosamine + H+ + UDP in the cytosol. UDP-N-acetyl-D-glucosamine 2-epimerase (Hydrolysis) (EC 3.2.1.183, 5.1.3.14, 5.1.3.7), encoded by g.210295.CDS.458.
- UDP-N-acetyl-alpha-D-glucosamine(2-) ⇌ UDP-N-acetyl-D-galactosamine(2-) in the cytosol. UDP-N-Acetylglucosamine 4-Epimerase (EC 5.1.3.7), encoded by g.210295.CDS.884 or g.210295.CDS.1003 or g.210295.CDS.119 or g.210295.CDS.1301.
- Phosphoenolpyruvate + UDP-N-acetyl-alpha-D-glucosamine(2-) ⇌ phosphate + UDP-N-acetyl-3-O-(1-carboxyvinyl)-D-glucosamine in the cytosol. UDP-N-acetylglucosamine 1-carboxyvinyltransferase (EC 2.5.1.7), encoded by g.210295.CDS.281 or g.210295.CDS.1015.